AGORA2 Streptococcus agalactiae BSU96: Aminosugar metabolism
Organism: Streptococcus agalactiae BSU96
17 reactions and 23 genes.

1. Hexosaminidase (AHEXASE3), EC 3.2.1.52
   N,N-diacetylchitobiose + H2O ⇌ 2 N-acetyl-D-glucosamine  (cytosol)
   Genes: SAG0105_RS116045 or SAG0105_RS115310

2. N-Acetylglucosamine Kinase (ACGAMK), EC 2.7.1.59
   N-acetyl-D-glucosamine + ATP → N-acetyl-D-glucosamine 6-phosphate(2-) + ADP + H+  (cytosol)

3. N-Acetylglucosamine-6-Phosphate Deacetylase (AGDC), EC 3.5.1.25
   N-acetyl-D-glucosamine 6-phosphate(2-) + H2O → Acetate + D-Glucosamine 6-phosphate  (cytosol)
   Genes: WP_000170466.1 or SAG0105_RS116495

4. Glucosamine-6-Phosphate Deaminase (G6PDA), EC 3.5.99.6
   D-Glucosamine 6-phosphate + H2O → D-Fructose 6-phosphate + Ammonium  (cytosol)
   Genes: SAG0105_RS119975 or WP_001263964.1

5. Glutamine-Fructose-6-Phosphate Transaminase (GF6PTA), EC 2.6.1.16
   D-Fructose 6-phosphate + L-glutamine → D-Glucosamine 6-phosphate + L-glutamate  (cytosol)
   Genes: 1154830.3.1977.peg

6. N-acetylmannosamine 6-phosphate epimerase (AMANAPEr), EC 5.1.3.9
   N-acetyl-D-mannosamine 6-phosphate(2-) ⇌ N-acetyl-D-glucosamine 6-phosphate(2-)  (cytosol)
   Genes: SAG0105_RS115090 or WP_001120331.1

7. UDPglucosamine 4-epimerase (G4E)
   UDP-glucosamine ⇌ UDP-galactosamine  (cytosol)
   Genes: SAG0105_RS118870

8. UDP-N-Acetylglucosamine Diphosphorylase (UAGDP), EC 2.7.7.23
   N-Acetyl-D-glucosamine 1-phosphate + H+ + UTP → Diphosphate + UDP-N-acetyl-alpha-D-glucosamine(2-)  (cytosol)
   Genes: 1154830.3.91_5_4.peg

9. UDP-N-acetylglucosamine 2-epimerase (UAG2E), EC 5.1.3.14
   UDP-N-acetyl-alpha-D-glucosamine(2-) ⇌ UDP-N-acetyl-D-mannosamine  (cytosol)
   Genes: SAG0105_RS112905 or WP_000717640.1

10. beta-1,4-N-acetylmannosaminyltransferase (UACMAMAT), EC 2.4.1.187
   UDP-N-acetyl-D-mannosamine + Undecaprenyl diphospho N-acetyl-glucosamine ⇌ N-Acetyl-beta-D-mannosaminyl-1,4-N-acetyl-D- glucosaminyldiphosphoundecaprenol + H+ + UDP  (cytosol)

11. UDP-N-acetyl-D-glucosamine 2-epimerase (Hydrolysis) (UAG2EMA), EC 3.2.1.183, 5.1.3.14, 5.1.3.7
   H2O + UDP-N-acetyl-alpha-D-glucosamine(2-) ⇌ N-acetyl-D-mannosamine + H+ + UDP  (cytosol)
   Genes: SAG0105_RS112905 or WP_000717640.1

12. N-acetylneuraminate synthase (ACNAMS), EC 2.5.1.56, 4.1.3.19
   N-acetyl-D-mannosamine + H2O + Phosphoenolpyruvate → N-acetylneuraminate + phosphate  (cytosol)
   Genes: SAG0105_RS112910 or WP_000262516.1

13. N-Acetylneuraminate lyase (ACNML), EC 4.1.3.3
   N-acetylneuraminate → N-acetyl-D-mannosamine + Pyruvate  (cytosol)
   Genes: (WP_000654095.1 or SAG0105_RS115060) or (WP_000654095.1 or SAG0105_RS115060)

14. N-Acetyl-D-Mannosamine Kinase (AMANK), EC 2.7.1.60
   N-acetyl-D-mannosamine + ATP → N-acetyl-D-mannosamine 6-phosphate(2-) + ADP + H+  (cytosol)
   Genes: SAG0105_RS115055

15. CMP Sialic Acid Synthase (CMPSAS), EC 2.7.7.43
   N-acetylneuraminate + CTP → CMP-N-acetyl-beta-neuraminate(2-) + Diphosphate  (cytosol)
   Genes: SAG0105_RS112895

16. UDP-N-Acetylglucosamine 4-Epimerase (UAG4E), EC 5.1.3.7
   UDP-N-acetyl-alpha-D-glucosamine(2-) ⇌ UDP-N-acetyl-D-galactosamine(2-)  (cytosol)
   Genes: SAG0105_RS118870

17. UDP-N-acetylglucosamine 1-carboxyvinyltransferase (EC 2.5.1.7) (UAGCVT_r)
   Phosphoenolpyruvate + UDP-N-acetyl-alpha-D-glucosamine(2-) ⇌ phosphate + UDP-N-acetyl-3-O-(1-carboxyvinyl)-D-glucosamine  (cytosol)
   Genes: WP_000357880.1 or SAG0105_RS120290 or SAG0105_RS120180 or WP_001226243.1